S35_minglc_871_04-11-2021 (andreas-wagner-uzh/community-assembly-2022): Reactions with no subsystem (part 3 of 3)
Organism: an organism or community that the file does not name
746 reactions.

- Maltose + Maltohexaose => D-Glucose + Maltoheptaose in the cytosol. ijo1366_ECOLI_1082_AMALT4, no gene assigned.
- Hexadecenoyl-CoA (n-C16:1CoA) <=> hdcoa in the cytosol. 3-cis-2-trans-enoyl-CoA isomerase, no gene assigned.
- FAD + Palmitoyl-CoA <=> fadh2 + hdcoa in the cytosol. ijo1366_ECOLI_741_ACOAD7f, no gene assigned.
- NADPH + O2 + H+ + Cholesterol <=> H2O + NADP + Cholesterol-5beta,6beta-epoxide in the cytosol. rxn01060, no gene assigned.
- H2O + Cholesterol-5beta,6beta-epoxide <=> 3beta,5alpha,6beta-Cholestanetriol in the cytosol. 5,6beta-epoxy-5beta-cholestan-3beta-ol hydrolase, no gene assigned.
- H2O + Undecaprenyl phosphate-4-amino-4-formyl-L-arabinose => for + Undecaprenyl phosphate-4-amino-4-deoxy-L-arabinose in the cytosol. ijo1366_ECOLI_1032_UPLA4FNF, no gene assigned.
- H2O + lgt-S => GSH + H+ + lac-D in the cytosol. ijo1366_ECOLI_953_GLYOX, no gene assigned.
- NADPH + H+ + gthox <=> NADP + 2 GSH in the cytosol. ijo1366_ECOLI_858_GTHOr, no gene assigned.
- ATP + GSH + Spermidine => ADP + Phosphate + H+ + Glutathionylspermidine in the cytosol. ijo1366_ECOLI_515_GSPMDS, no gene assigned.
- H2O + Glutathionylspermidine => GSH + Spermidine in the cytosol. ijo1366_ECOLI_867_GSPMDA, no gene assigned.
- H2O + g3pc => H+ + Glycerol-3-phosphate + chol in the cytosol. ijo1366_ECOLI_779_GPDDA1, no gene assigned.
- H2O + Glycerol-3-phosphate => Phosphate + glyc in the cytosol. ijo1366_ECOLI_835_G3PT, no gene assigned.
- NAD + glyc => NADH + H+ + dha in the cytosol. ijo1366_ECOLI_834_GLYCDx, no gene assigned.
- Phosphoenolpyruvate + dha => Pyruvate + Glycerone-phosphate in the cytosol. ijo1366_ECOLI_686_DHAPT, no gene assigned.
- fc1p <=> Glycerone-phosphate + lald-L in the cytosol. ijo1366_ECOLI_751_FCLPA, no gene assigned.
- Glycerone-phosphate => Phosphate + mthgxl in the cytosol. ijo1366_ECOLI_687_MGSA, no gene assigned.
- H2O + NAD + lald-L => NADH + 2 H+ + lac-L in the cytosol. ijo1366_ECOLI_951_LCADi, no gene assigned.
- H2O + g3pc <=> glyc + Phosphocholine in the cytosol. sn-Glycero-3-phosphocholine cholinephosphohydrolase, no gene assigned.
- NADH + H+ + glyald <=> NAD + glyc in the cytosol. ijo1366_ECOLI_833_ALCD19, no gene assigned.
- Glycerol-3-phosphate + CDP-1,2-dioctadecanoylglycerol => CMP + H+ + Phosphatidylglycerophosphate (dioctadecanoyl, n-C18:0) in the cytosol. ijo1366_ECOLI_605_PGSA180, no gene assigned.
- Glycerol-3-phosphate + Hexadecanoyl-phosphate (n-C16:1) => 1-hexadec-9-enoyl-sn-glycerol 3-phosphate + Phosphate + H+ in the cytosol. Acyl-phosphate:glycerol-3-phosphate acyltransferase (C16:1), no gene assigned.
- Glycerol-3-phosphate + Tetradecanoyl-phosphate (n-C14:1) => 1-tetradec-7-enoyl-sn-glycerol 3-phosphate + Phosphate + H+ in the cytosol. Acyl-phosphate:glycerol-3-phosphate acyltransferase (C14:1), no gene assigned.
- H+ + Phosphatidylserine (dioctadecanoyl, n-C18:0) => CO2 + Phosphatidylethanolamine (dioctadecanoyl, n-C18:0) in the cytosol. ijo1366_ECOLI_930_PSD180, no gene assigned.
- H+ + Phosphatidylserine (ditetradecanoyl, n-C14:0) => CO2 + Phosphatidylethanolamine (ditetradecanoyl, n-C14:0) in the cytosol. ijo1366_ECOLI_926_PSD140, no gene assigned.
- 4-Carboxy-4-hydroxy-2-oxoadipate <=> H2O + 4-Carboxy-2-oxo-3-hexenedioate in the cytosol. 4-Carboxy-4-hydroxy-2-oxoadipate hydro-lyase, no gene assigned.
- 4-Carboxy-2-oxo-3-hexenedioate <=> 4-Carboxy-2-hydroxyhexa-2,4-dienedioate in the cytosol. 4-Carboxy-2-oxo-3-hexenedioate delta2,delta4-2-oxo,delta3-isomerase, no gene assigned.
- L-Cysteine + O-Succinyl-L-homoserine => Succinate + H+ + (2R)-2-azaniumyl-4-{[(2R)-2-azaniumyl-2-carboxylatoethyl]sulfanyl}butanoate in the cytosol. ijo1366_ECOLI_656_SHSL1, no gene assigned.
- H2O + (2R)-2-azaniumyl-4-{[(2R)-2-azaniumyl-2-carboxylatoethyl]sulfanyl}butanoate => Pyruvate + Homocysteine + NH3 in the cytosol. ijo1366_ECOLI_657_CYSTL, no gene assigned.
- Homocysteine <=> H2S + 2-Aminobut-2-enoate in the cytosol. L-homocysteine hydrogen-sulfide-lyase, no gene assigned.
- H2O + 2-Aminobut-2-enoate <=> NH3 + 2-Oxobutyrate in the cytosol. 2-Aminobut-2-enoate aminohydrolase (spontaneous), no gene assigned.
- L-Serine + Homocysteine <=> H2O + Cystathionine in the cytosol. L-Serine hydro-lyase (adding homocysteine), no gene assigned.
- H2O + Cystathionine => NH3 + Pyruvate + Homocysteine in the cytosol. Cystathionine L-homocysteine-lyase (deaminating), no gene assigned.
- H2O + H+ + csn => ura + NH3 in the cytosol. ijo1366_ECOLI_639_CSND, no gene assigned.
- Phosphate + Deoxyuridine <=> ura + deoxyribose-1-phosphate in the cytosol. ijo1366_ECOLI_722_DURIPP, no gene assigned.
- O2 + 56dura <=> H2O2 + ura in the cytosol. 5,6-Dihydrouracil:oxygen oxidoreductase, no gene assigned.
- Octadecenoyl-CoA (n-C18:1CoA) => Trans-Octadec-2-enoyl-CoA in the cytosol. ECOLI_1113_ODECOAI, no gene assigned.
- FAD + stcoa <=> fadh2 + Trans-Octadec-2-enoyl-CoA in the cytosol. ijo1366_ECOLI_743_ACOAD8f, no gene assigned.
- Octadecenoyl-CoA (n-C18:1CoA) <=> Trans-Octadec-2-enoyl-CoA in the cytosol. 3-cis-2-trans-enoyl-CoA isomerase, no gene assigned.
- H2O + cynt <=> cbm in the cytosol. carbamate hydro-lyase, no gene assigned.
- H2O + Tetradecanoyl-phosphate (n-C14:1) => Phosphate + 2 H+ + Tetradecenoate (n-C14:1) in the cytosol. Acylphosphatase (C14:1), no gene assigned.
- 2-Acyl-sn-glycero-3-phosphoglycerol (n-C14:1) + ATP + Tetradecenoate (n-C14:1) => PPi + AMP + Phosphatidylglycerol (ditetradec-7-enoyl, n-C14:1) in the cytosol. ijo1366_ECOLI_108_2AGPGAT141, no gene assigned.
- 2-Acyl-sn-glycero-3-phosphoethanolamine (n-C14:1) + ATP + Tetradecenoate (n-C14:1) => PPi + AMP + Phosphatidylethanolamine (ditetradec-7-enoyl, n-C14:1) in the cytosol. ijo1366_ECOLI_87_2AGPEAT141, no gene assigned.
- NADPH + H+ + glu5p => NADP + Phosphate + glu5sa in the cytosol. ijo1366_ECOLI_827_G5SD, no gene assigned.
- ATP + all-D => ADP + H+ + all6p in the cytosol. ijo1366_ECOLI_388_ALLK, no gene assigned.
- all6p <=> Allulose 6-phosphate in the cytosol. ijo1366_ECOLI_389_ALLPI, no gene assigned.
- NADP + D-Arabinose <=> NADPH + H+ + D-Arabinono-1,4-lactone in the cytosol. D-Arabinose:NADP+ 1-oxidoreductase, no gene assigned.
- 2-dodecanoyl-sn-glycerol 3-phosphate + H2O => 2 H+ + Glycerol-3-phosphate + ddca in the cytosol. ijo1366_ECOLI_127_LPLIPAL2A120, no gene assigned.
- beta-Carotene <=> 8 H+ + Isorenieratene in the cytosol. rxn07391, no gene assigned.
- NADPH + 2 O2 + 2 no => NADP + H+ + 2 no3 in the cytosol. ijo1366_ECOLI_1110_NODOy, no gene assigned.
- Ferric 2,3-dihydroxybenzoylserine => 2,3-dihydroxybenzoylserine + fe3 in the cytosol. ijo1366_ECOLI_756_FE3DHBZR, no gene assigned.
- fadh2 + 2 fe3 => FAD + 2 Fe2+ + 2 H+ in the cytosol. ijo1366_ECOLI_745_FE3Ri, no gene assigned.
- 2 Fe2+ + fadh2 + 2 IscS with bound sulfur + IscU scaffold protein => FAD + 6 H+ + 2 IscS sulfur acceptor protein + IscU with bound [2Fe-2S] cluster in the cytosol. ISC [2Fe-2S] Synthesis, no gene assigned.
- L-Cysteine + IscS sulfur acceptor protein => L-Alanine + IscS with bound sulfur in the cytosol. ISC Cysteine desulfuration, no gene assigned.
- NADH + IscS with bound sulfur + MoaD Protein with bound AMP => NAD + AMP + IscS sulfur acceptor protein + MoaD Protein with thiocarboxylate in the cytosol. MoaD sulfuration (nadh, assumed), no gene assigned.
- Cyclic pyranopterin monophosphate; C18239 + cu2 + 2 MoaD Protein with thiocarboxylate => 5 H+ + 2 MoaD Protein with carboxylate + Molybdopterin; C05924 in the cytosol. Molybdopterin synthase, no gene assigned.
- ATP + H+ + MoaD Protein with carboxylate => PPi + MoaD Protein with bound AMP in the cytosol. Molybdopterin synthase sulfurylase, no gene assigned.
- ATP + H+ + Molybdopterin; C05924 => PPi + Adenylated molybdopterin in the cytosol. Molybdopterin adenylyltransferase, no gene assigned.
- Molybdenum cofactor; C18237 + Adenylated molybdopterin => AMP + Bis-molybdenum cofactor + cu2 in the cytosol. Bis-molybdenum cofactor synthase, no gene assigned.
- GTP + H+ + Bis-molybdenum cofactor => PPi + Bis-molybdopterin mono-guanine dinucleotide in the cytosol. Bis-molybdopterin guanine dinucleotide synthase (single GDP), no gene assigned.
- GTP + H+ + Bis-molybdopterin mono-guanine dinucleotide => PPi + Bis-molybdopterin guanine dinucleotide in the cytosol. Bis-molybdopterin guanine dinucleotide synthase, no gene assigned.
- 2 H+ + Molybdate + Adenylated molybdopterin => H2O + AMP + cu2 + Molybdenum cofactor; C18237 in the cytosol. Molybdenum cofactor synthase, no gene assigned.
- 2 Fe2+ + fadh2 + 2 IscS with bound sulfur + IscU with bound [2Fe-2S] cluster => FAD + 6 H+ + 2 IscS sulfur acceptor protein + IscU with two bound [2Fe-2S] clusters in the cytosol. ISC [2Fe-2S] Synthesis II, no gene assigned.
- 2 H+ + fadh2 + IscU with two bound [2Fe-2S] clusters => FAD + IscU with bound [4Fe-4S] cluster in the cytosol. ISC [4Fe-4S] Reduction, no gene assigned.
- 4 H+ + IscU with bound [4Fe-4S] cluster => [4Fe-4S] iron-sulfur cluster + IscU scaffold protein in the cytosol. ISC [4Fe-4S] Transfer, no gene assigned.
- 4 H+ + IscU with bound [2Fe-2S] cluster => [2Fe-2S] iron-sulfur cluster + IscU scaffold protein in the cytosol. ISC [2Fe-2S] Transfer, no gene assigned.
- H2O + ATP + 2 Fe2+ + fadh2 + SufBCD with bound [2Fe-2S] cluster + 2 SufSE with bound sulfur => ADP + Phosphate + FAD + 7 H+ + SufBCD with two bound [2Fe-2S] clusters + 2 SufSE sulfur acceptor complex in the cytosol. SUF [2Fe-2S] Synthesis II, no gene assigned.
- L-Cysteine + SufSE sulfur acceptor complex => L-Alanine + SufSE with bound sulfur in the cytosol. SUF Cysteine desulfuration, no gene assigned.
- H2O + ATP + 2 Fe2+ + fadh2 + SufBCD scaffold complex + 2 SufSE with bound sulfur => ADP + Phosphate + FAD + 7 H+ + SufBCD with bound [2Fe-2S] cluster + 2 SufSE sulfur acceptor complex in the cytosol. SUF [2Fe-2S] Synthesis, no gene assigned.
- NADPH + O2 + H+ + 4crsol <=> H2O + NADP + 4-Methylcatechol in the cytosol. 4-Cresol,NADPH:oxogen oxidoreductase (2-hydroxylating), no gene assigned.
- H2O + Nicotinamide => Niacin + NH3 in the cytosol. ijo1366_ECOLI_975_NNAM, no gene assigned.
- dtdpglu => H2O + dtdp4d6dg in the cytosol. ijo1366_ECOLI_715_TDPGDH, no gene assigned.
- dtdp4d6dg => dtdp4d6dm in the cytosol. ijo1366_ECOLI_712_TDPDRE, no gene assigned.
- NADPH + H+ + dtdp4d6dm => NADP + dtdprmn in the cytosol. ijo1366_ECOLI_714_TDPDRR, no gene assigned.
- NADPH + O2 + H+ + 2-Hydroxycyclohexan-1-one <=> H2O + NADP + 6-Hydroxyhexan-6-olide in the cytosol. 2-hydroxycyclohexan-1-one,NADPH:oxygen 2-oxidoreductase, no gene assigned.
- 6-Hydroxyhexan-6-olide <=> 6-Oxohexanoate in the cytosol. rxn12004, no gene assigned.
- NADH + Peroxyaminoacrylate => 3-Aminoacrylate + H2O + NAD in the cytosol. Peroxyaminoacrylate reductase, no gene assigned.
- 3-Aminoacrylate + H2O + H+ => 3-Oxopropanoate + NH3 in the cytosol. 3-aminoacrylate hydrolase, no gene assigned.
- NADP + L-Serine <=> NADPH + H+ + 2amsa in the cytosol. ijo1366_ECOLI_1109_LSERDHr, no gene assigned.
- 2amsa <=> CO2 + aacald in the cytosol. rxn04645, no gene assigned.
- H2O + L-methylmalonyl-CoA <=> CoA + Methylmalonate in the cytosol. rxn02425, no gene assigned.
- H2O + GTP => PPi + Cyclic pyranopterin monophosphate; C18239 in the cytosol. Cyclic pyranopterin monophosphate synthase, no gene assigned.
- NAD + (S)-Mandelate <=> NADH + H+ + Benzoylformate in the cytosol. rxn02689, no gene assigned.
- 3hbcoa <=> H2O + b2coa in the cytosol. ijo1366_ECOLI_187_ECOAH1, no gene assigned.
- PPi + L-Serine <=> Phosphate + pser-L in the cytosol. Pyrophosphate:L-serine O-phosphotransferase, no gene assigned.
- H2O + N-Acetyl-D-glucosamine(anhydrous)N-Acetylmuramyl-tetrapeptide => D-Alanine + N-Acetyl-D-glucosamine(anhydrous)N-Acetylmuramyl-tripeptide in the cytosol. ijo1366_ECOLI_408_AGM4PCP, no gene assigned.
- H2O + N-Acetyl-D-glucosamine(anhydrous)N-Acetylmuramyl-tripeptide => N-Acetyl-D-glucosamine + 1,6-anhydrous-N-Acetylmuramyl-tripeptide in the cytosol. ijo1366_ECOLI_405_AGM3PH, no gene assigned.
- ATP + N-Acetyl-D-glucosamine => ADP + H+ + acgam6p in the cytosol. ijo1366_ECOLI_313_ACGAMK, no gene assigned.
- 3 NADPH + 5 H+ + Sulfite => 3 H2O + 3 NADP + H2S in the cytosol. ijo1366_ECOLI_41_SULRi, no gene assigned.
- NADH + H+ + Trans-3-cis-11-vacceoyl-[acyl-carrier protein] => NAD + Cis-octadec-11-enoyl-[acyl-carrier protein] (n-C18:1) in the cytosol. ijo1366_ECOLI_895_EAR181x, no gene assigned.
- 1-octadec-11-enoyl-sn-glycerol 3-phosphate + Cis-octadec-11-enoyl-[acyl-carrier protein] (n-C18:1) => ACP + 1,2-dioctadec-11-enoyl-sn-glycerol 3-phosphate in the cytosol. ijo1366_ECOLI_58_AGPAT181, no gene assigned.
- H2O + gdptp => PPi + GTP in the cytosol. Guanosine 3'-diphosphate 5'-triphosphate 3'-diphosphatase, no gene assigned.
- 2 H2O + O2 + urate => CO2 + H2O2 + alltn in the cytosol. ijo1366_ECOLI_34_URIC, no gene assigned.
- 2-Acyl-sn-glycero-3-phosphoglycerol (n-C14:1) + H2O => H+ + Glycerophosphoglycerol + Tetradecenoate (n-C14:1) in the cytosol. ijo1366_ECOLI_109_LPLIPAL2G141, no gene assigned.
- H2O + NAD + imp => NADH + H+ + xmp in the cytosol. ijo1366_ECOLI_945_IMPD, no gene assigned.
- H2O + xmp => Phosphate + xtsn in the cytosol. ijo1366_ECOLI_1037_NTD10, no gene assigned.
- fadh2 + 2 cpgn => FAD + 2 Fe2+ + 2 H+ + 2 cpgn-un in the cytosol. ijo1366_ECOLI_16_CPGNR1, no gene assigned.
- H2O + ATP => ADP + Phosphate + H+ in the cytosol. ijo1366_ijo1366_ECOLI_523_NTP1, no gene assigned.
- 3-hydroxycinnamic acid + NADH + O2 + H+ => H2O + NAD + 2,3-dihydroxicinnamic acid in the cytosol. ijo1366_ECOLI_189_3HCINNMH, no gene assigned.
- 2pg <=> H2O + Phosphoenolpyruvate in the cytosol. ijo1366_ECOLI_173_ENO, no gene assigned.
- H2O + Phosphoenolpyruvate + ara5p => Phosphate + kdo8p in the cytosol. ijo1366_ECOLI_419_KDOPS, no gene assigned.
- H2O + kdo8p => Phosphate + KDO in the cytosol. ijo1366_ECOLI_950_KDOPP, no gene assigned.
- ADP + Phosphoenolpyruvate + H+ => ATP + Pyruvate in the cytosol. ijo1366_ECOLI_348_PYK, no gene assigned.
- uacgam + Phosphoenolpyruvate => Phosphate + uaccg in the cytosol. ijo1366_ECOLI_1119_UAGCVT, no gene assigned.
- H2O + NADP + 4-Carboxy-2-hydroxymuconate semialdehyde => NADPH + H+ + 4-Carboxy-2-hydroxy-cis,cis-muconate in the cytosol. 4-Carboxy-2-hydroxy-cis,cis-muconate-6-semialdehyde:NADP+, no gene assigned.
- ATP + H+ + gmhep1p => PPi + adphep-DD in the cytosol. ijo1366_ECOLI_511_GMHEPAT, no gene assigned.
- NADP + Isoamyl alcohol <=> NADPH + H+ + 3-Methylbutanal in the cytosol. 3-Methylbutanol:NADP oxidoreductase, no gene assigned.
- NADP + 6pgc => NADPH + CO2 + ru5p-D in the cytosol. ijo1366_ECOLI_279_GND, no gene assigned.
- ru5p-D => for + H+ + db4p in the cytosol. ijo1366_ECOLI_1137_DB4PS, no gene assigned.
- 4r5au + db4p => 2 H2O + Phosphate + dmlz in the cytosol. ijo1366_ECOLI_261_RBFSa, no gene assigned.
- 2 dmlz => Riboflavin + 4r5au in the cytosol. ijo1366_ECOLI_19_RBFSb, no gene assigned.
- ATP + Riboflavin => ADP + fmn + H+ in the cytosol. ijo1366_ECOLI_557_RBFK, no gene assigned.
- ATP + fmn + H+ => PPi + FAD in the cytosol. ijo1366_ECOLI_486_FMNAT, no gene assigned.
- NADH + H+ + Riboflavin => NAD + rbflvrd in the cytosol. ijo1366_ECOLI_894_FLVRx, no gene assigned.
- rbflvrd + 2 Aerobactin => 2 Fe2+ + 2 H+ + Riboflavin + 2 Aerobactin minus Fe3 in the cytosol. Aerobactin reductase, no gene assigned.
- rbflvrd + 2 fe3hox => 2 Fe2+ + 2 H+ + Riboflavin + 2 fe3hox-un in the cytosol. ECOLI_21_FE3HOXR3, no gene assigned.
- rbflvrd + 2 Generic ferrioxamine-Fe-III => 2 Fe2+ + 2 H+ + Riboflavin + 2 feoxam-un in the cytosol. Ferroxamine reductase, no gene assigned.
- ru5p-D <=> D-Xylulose5-phosphate in the cytosol. ijo1366_ECOLI_1139_RPE, no gene assigned.
- ru5p-D <=> ara5p in the cytosol. ijo1366_ECOLI_1138_A5PISO, no gene assigned.
- NADH + H+ + Trans-3-cis-5-dodecenoyl-[acyl-carrier protein] => NAD + Cis-dodec-5-enoyl-[acyl-carrier protein] (n-C12:1) in the cytosol. ijo1366_ECOLI_896_EAR121x, no gene assigned.
- NADPH + O2 + H+ + 3beta-Hydroxy-4beta-methyl-5alpha-cholest-7-ene-4alpha-carbaldehyde <=> H2O + NADP + 3beta-Hydroxy-4beta-methyl-5alpha-cholest-7-ene-4alpha-carboxylate in the cytosol. 4,4-dimethyl-5a-cholest-7-en-3b-ol,hydrogen-donor:oxygen, no gene assigned.
- 2 H2O + Methylenediurea <=> CO2 + 2 NH3 + N-(Hydroxymethyl)urea in the cytosol. Methylenediurea aminohydrolase, no gene assigned.
- uacmamu + Undecaprenyl diphospho N-acetyl-glucosamine => udp + H+ + Undecaprenyl-diphospho-N-acetylglucosamine-N-acetylmannosaminuronate in the cytosol. ijo1366_ECOLI_1159_ACMAMUT, no gene assigned.
- H2O + suc6p => D-glucose-6-phosphate + fru in the cytosol. ijo1366_ECOLI_1018_FFSD, no gene assigned.
- ATP + fru => ADP + H+ + D-fructose-6-phosphate in the cytosol. ijo1366_ECOLI_489_HEX7, no gene assigned.
- beta-Carotene <=> Lycopene in the cytosol. rxn11573, no gene assigned.
- 2 H2O + ATP <=> 2 Phosphate + AMP in the cytosol. ATP diphosphohydrolase, no gene assigned.
- ATP + gdp <=> ADP + GTP in the cytosol. ijo1366_ECOLI_494_NDPK1, no gene assigned.
- NAD + 3c2hmp => NADH + H+ + 3c4mop in the cytosol. ijo1366_ECOLI_178_IPMD, no gene assigned.
- H+ + 3c4mop => CO2 + 4mop in the cytosol. ijo1366_ECOLI_180_OMCDC, no gene assigned.
- H2O + 1,3-Bisphospho-D-glycerate <=> Phosphate + 3pg in the cytosol. 3-Phospho-D-glyceroyl phosphate phosphohydrolase, no gene assigned.
- CoA + oxadpcoa => Acetyl-CoA + Succinyl-CoA in the cytosol. ijo1366_R00829, no gene assigned.
- Acetyl-CoA + acac => Acetate + aacoa in the cytosol. ijo1366_ECOLI_287_ACACCT, no gene assigned.
- CoA + aacoa => 2 Acetyl-CoA in the cytosol. ECOLI_283_KAT1, no gene assigned.
- Acetyl-CoA + acnam <=> CoA + N-Acetyl-9-O-acetylneuraminate in the cytosol. Acetyl-CoA:N-acetylneuraminate 9-O-acetyltransferase, no gene assigned.
- Acetyl-CoA + but => Acetate + btcoa in the cytosol. ijo1366_ECOLI_294_BUTCT, no gene assigned.
- Acetyl-CoA + tdcoa <=> CoA + 3ohdcoa in the cytosol. Acetyl-CoA C-acyltransferase (tetradecanoyl-CoA) (r), no gene assigned.
- Phosphate + Acetyl-CoA <=> CoA + actp in the cytosol. ijo1366_ECOLI_305_PTAr, no gene assigned.
- Acetyl-CoA + acnam <=> CoA + N-Acetyl-4-O-acetylneuraminate in the cytosol. Acetyl-CoA:N-acetylneuraminate 4-O-acetyltransferase, no gene assigned.
- Acetyl-CoA + gam1p => CoA + H+ + acgam1p in the cytosol. ijo1366_ECOLI_296_G1PACT, no gene assigned.
- UTP + H+ + acgam1p => PPi + uacgam in the cytosol. ijo1366_ECOLI_314_UAGDP, no gene assigned.
- Acetyl-CoA + occoa <=> CoA + 3odcoa in the cytosol. Acetyl-CoA C-acyltransferase (octanoyl-CoA) (r), no gene assigned.
- NADH + H+ + 3odcoa <=> NAD + 3hdcoa in the cytosol. 3-hydroxyacyl-CoA dehydrogenase (3-oxodecanoyl-CoA), no gene assigned.
- Acetyl-CoA + L-Serine <=> CoA + O-Acetyl-L-serine in the cytosol. ijo1366_ECOLI_307_SERAT, no gene assigned.
- ATP + f1p => ADP + H+ + D-fructose-1,6-bisphosphate in the cytosol. ijo1366_ECOLI_481_FRUK, no gene assigned.
- Farnesyldiphosphate <=> (2Z,6E)-Farnesyl diphosphate in the cytosol. 2-trans,6-trans-farnesyl-diphosphate 2-cis-trans-isomerase, no gene assigned.
- H2O + L-Cysteine => Pyruvate + H2S + NH3 in the cytosol. ijo1366_ECOLI_655_CYSDS, no gene assigned.
- 2-Octaprenyl-3-methyl-6-methoxy- 1,4-benzoquinol + 3 H2O + 2 ATP + NAD => 2-Octaprenyl-3-methyl-5-hydroxy-6-methoxy-1,4-benzoquinol + NADH + 2 ADP + 2 Phosphate + 3 H+ in the cytosol. ijo1366_ECOLI_166_OMMBLHX3, no gene assigned.
- H2O + NADP + Gamma-glutamyl-gamma-butyraldehyde <=> NADPH + 2 H+ + Gamma-glutamyl-gamma aminobutyric acid in the cytosol. ijo1366_ECOLI_811_GGGABADr, no gene assigned.
- NAD + udpglcur => NADH + CO2 + UDP-4-keto-pyranose in the cytosol. ijo1366_ECOLI_1105_UDPGDC, no gene assigned.
- H2O + GTP => for + H+ + ahdt in the cytosol. ijo1366_ECOLI_862_GTPCI, no gene assigned.
- H2O + ahdt => PPi + H+ + dhpmp in the cytosol. ijo1366_ECOLI_361_DNTPPA, no gene assigned.
- H2O + dhpmp => Phosphate + dhnpt in the cytosol. ijo1366_ECOLI_697_DNMPPA, no gene assigned.
- dhnpt <=> 6-hydroxymethyl dihydropterin + gcald in the cytosol. Dihydroneopterin aldolase reversible, no gene assigned.
- 6-hydroxymethyl dihydropterin + ATP => 6-hydroxymethyl-dihydropterin pyrophosphate + AMP + H+ in the cytosol. ijo1366_ECOLI_277_HPPK2, no gene assigned.
- H2O + NAD + gcald => NADH + 2 H+ + glyclt in the cytosol. ijo1366_ECOLI_798_GCALDD, no gene assigned.
- H2O + O2 + gam <=> H2O2 + Glucosaminate in the cytosol. rxn01440, no gene assigned.
- 3-keto-L-gulonate-6-phosphate + H+ => CO2 + xu5p-L in the cytosol. ijo1366_ECOLI_182_KG6PDC, no gene assigned.
- H2O + 2 NADP + dTDP-galactose <=> 2 NADPH + 2 H+ + dTDP-D-galacturonate in the cytosol. dTDP-D-galactose:NADP+ 6-oxidoreductase, no gene assigned.
- NADPH + H+ + 5apru => NADP + 5aprbu in the cytosol. ijo1366_ECOLI_265_APRAUR, no gene assigned.
- H2O + 5aprbu => Phosphate + 4r5au in the cytosol. ijo1366_ECOLI_264_PMDPHT, no gene assigned.
- NAD + Cis-3-(3-carboxyethenyl)-3,5-cyclohexadiene-1,2-diol => NADH + H+ + 2,3-dihydroxicinnamic acid in the cytosol. ijo1366_ECOLI_615_DHCIND, no gene assigned.
- L-Serine + CDP-1,2-ditetradec-7-enoylglycerol => CMP + H+ + Phosphatidylserine (ditetradec-7-enoyl, n-C14:1) in the cytosol. ijo1366_ECOLI_610_PSSA141, no gene assigned.
- H+ + Phosphatidylserine (ditetradec-7-enoyl, n-C14:1) => CO2 + Phosphatidylethanolamine (ditetradec-7-enoyl, n-C14:1) in the cytosol. ijo1366_ECOLI_927_PSD141, no gene assigned.
- H2O + g3pe => H+ + Glycerol-3-phosphate + etha in the cytosol. ijo1366_ECOLI_780_GPDDA2, no gene assigned.
- H2O + udcpdp => Phosphate + H+ + Undecaprenylphosphate in the cytosol. Undecaprenyl-diphosphatase, no gene assigned.
- NADP + PPi + AMP + Benzaldehyde <=> ATP + NADPH + H+ + Benzoate in the cytosol. aromatic aldehyde:NADP+ oxidoreductase (ATP-forming), no gene assigned.
- H2O + L-alanine-D-glutamate-meso-2,6-diaminoheptanedioate => 26dap-M + L-alanine-D-glutamate in the cytosol. ijo1366_ECOLI_1070_LADGMDH, no gene assigned.
- H2O + um4p => D-Alanine + ugmd in the cytosol. ijo1366_ECOLI_1033_UM4PCP, no gene assigned.
- 3 Malonyl-CoA + Feruloyl-CoA <=> 4 CoA + 3 CO2 + Homoeriodictyol in the cytosol. R06511, no gene assigned.
- H2O + CMP => Phosphate + cytd in the cytosol. ijo1366_ECOLI_630_NTD4, no gene assigned.
- H2O + H+ + cytd => uri + NH3 in the cytosol. ijo1366_ECOLI_659_CYTD, no gene assigned.
- NADPH + H+ + Trans-3-cis-11-vacceoyl-[acyl-carrier protein] => NADP + Cis-octadec-11-enoyl-[acyl-carrier protein] (n-C18:1) in the cytosol. ijo1366_ECOLI_908_EAR181y, no gene assigned.
- NAD + mana <=> NADH + H+ + D-Mannuronate in the cytosol. D-Mannonate:NAD+ 6-oxidoreductase, no gene assigned.
- NAD + Indan-1-ol <=> NADH + H+ + Indanone in the cytosol. Indan-1-ol:NAD+ 1-oxidoreductase, no gene assigned.
- H2O + Phosphatidylglycerophosphate (dihexadec-9-enoyl, n-C16:1) => Phosphate + Phosphatidylglycerol (dihexadec-9-enoyl, n-C16:1) in the cytosol. ijo1366_ECOLI_999_PGPP161, no gene assigned.
- tartr-D => H2O + Oxaloacetate in the cytosol. D(-)-tartrate dehydratase, no gene assigned.
- 1,2-Diacyl-sn-glycerol (dihexadecanoyl, n-C16:0) + ATP => ADP + H+ + 1,2-dihexadecanoyl-sn-glycerol 3-phosphate in the cytosol. ijo1366_ECOLI_50_DAGK160, no gene assigned.
- NADH + H2O2 + H+ => 2 H2O + NAD in the cytosol. NADH:hydrogen-peroxide oxidoreductase, no gene assigned.
- ATP + H+ + Nicotinamide ribonucleotide => NAD + PPi in the cytosol. ijo1366_ECOLI_520_NMNAT, no gene assigned.
- udpg + Galactosyl-glucosyl-inner core oligosaccharide lipid A => udp + H+ + Glucosyl-galactosyl-glucosyl-inner core oligosaccharide lipid A in the cytosol. ijo1366_ECOLI_788_GLCTR2, no gene assigned.
- udpg + Glucosyl-galactosyl-glucosyl-inner core oligosaccharide lipid A => udp + H+ + Glucosyl-glucosyl-galactosyl-glucosyl-inner core oligosaccharide lipid A in the cytosol. ijo1366_ECOLI_810_GLCTR3, no gene assigned.
- adphep-LD + Glucosyl-glucosyl-galactosyl-glucosyl-inner core oligosaccharide lipid A => ADP + H+ + Core oligosaccharide lipid A in the cytosol. ijo1366_ECOLI_353_HEPT4, no gene assigned.
- 2-Dehydro-L-gulonate + NADH + H+ => NAD + idon-L in the cytosol. ijo1366_ECOLI_134_2DGULRx, no gene assigned.
- NADPH + H+ + Trans-3-cis-5-dodecenoyl-[acyl-carrier protein] => NADP + Cis-dodec-5-enoyl-[acyl-carrier protein] (n-C12:1) in the cytosol. ijo1366_ECOLI_909_EAR121y, no gene assigned.
- H+ + orot5p => CO2 + ump in the cytosol. ijo1366_ECOLI_923_OMPDC, no gene assigned.
- NADH + H+ + lald-D <=> NAD + 12ppd-R in the cytosol. ijo1366_ECOLI_877_LCARR, no gene assigned.
- H2O + tdcoa => CoA + H+ + ttdca in the cytosol. ijo1366_ECOLI_1021_FACOAE140, no gene assigned.
- 2-Acyl-sn-glycero-3-phosphoethanolamine (n-C14:0) + ATP + ttdca => PPi + AMP + Phosphatidylethanolamine (ditetradecanoyl, n-C14:0) in the cytosol. ijo1366_ECOLI_84_2AGPEAT140, no gene assigned.
- NADP + 16alpha-Hydroxysteroid <=> NADPH + H+ + 16-Oxosteroid in the cytosol. 16alpha-Hydroxysteroid:NADP+ 16-oxidoreductase, no gene assigned.
- NADP + (-)-acetoin <=> NADPH + H+ + DTYL in the cytosol. (R)-Acetoin:NAD+ oxidoreductase, no gene assigned.
- NADH + O2 + H+ + 4,4-Dimethyl-5alpha-cholest-7-en-3beta-ol <=> H2O + NAD + 4beta-Hydroxymethyl-4alpha-methyl-5alpha-cholest-7-en-3beta-ol in the cytosol. 4,4-Dimethyl-5alpha-cholest-7-en-3beta-ol,hydrogen-donor:oxygen, no gene assigned.
- ATP + udp <=> ADP + UTP in the cytosol. ijo1366_ECOLI_570_NDPK2, no gene assigned.
- H2O + Tetradecenoyl-CoA (n-C14:1CoA) => CoA + H+ + Tetradecenoate (n-C14:1) in the cytosol. ijo1366_ECOLI_1023_FACOAE141, no gene assigned.
- L-Serine => Pyruvate + NH3 in the cytosol. ijo1366_ECOLI_1145_SERD_L, no gene assigned.
- ATP + H+ + 23dhb => PPi + 23dhba in the cytosol. ijo1366_ECOLI_66_DHBS, no gene assigned.
- H2O + NADP + 4-Oxobutanoate => NADPH + Succinate + 2 H+ in the cytosol. ijo1366_ECOLI_974_SSALy, no gene assigned.
- Citrate <=> H2O + acon-C in the cytosol. ijo1366_ECOLI_625_ACONTa, no gene assigned.
- H2O + N-Acetyl-D-glucosamine(anhydrous)N-Acetylmuramyl-tetrapeptide => N-Acetyl-D-glucosamine + 1,6-anhydrous-N-Acetylmuramyl-tetrapeptide in the cytosol. ijo1366_ECOLI_407_AGM4PH, no gene assigned.
- 1,2-Diacyl-sn-glycerol (ditetradec-7-enoyl, n-C14:1) + ATP => ADP + H+ + 1,2-ditetradec-7-enoyl-sn-glycerol 3-phosphate in the cytosol. ijo1366_ECOLI_49_DAGK141, no gene assigned.
- ATP + 5mtr => ADP + H+ + methylthioribose-1-phosphate in the cytosol. ECOLI_275_MTRK, no gene assigned.
- 2-Dehydro-L-gulonate + NADH + H+ => NAD + glcn in the cytosol. 2-Dehydro-L-gulonate reductase to gluconate (NADH), no gene assigned.
- H2O + Phosphatidylglycerophosphate (ditetradec-7-enoyl, n-C14:1) => Phosphate + Phosphatidylglycerol (ditetradec-7-enoyl, n-C14:1) in the cytosol. ijo1366_ECOLI_997_PGPP141, no gene assigned.
- H+ + orn => CO2 + Putrescine in the cytosol. ijo1366_ECOLI_922_ORNDC, no gene assigned.
- L-Serine + indole => H2O + L-Tryptophan in the cytosol. ijo1366_ECOLI_1059_TRPS2, no gene assigned.
- (S)-3-Hydroxyoctadecanoyl-CoA + NAD => 3oodcoa + NADH + H+ in the cytosol. ECOLI_211_HACD8i, no gene assigned.
- O2 + mnl <=> H2O2 + man in the cytosol. Mannitol:oxygen oxidoreductase (cyclizing), no gene assigned.
- 2-Acyl-sn-glycero-3-phosphoglycerol (n-C18:1) + ATP + Octadecenoate (n-C18:1) => PPi + AMP + Phosphatidylglycerol (dioctadec-11-enoyl, n-C18:1) in the cytosol. ijo1366_ECOLI_120_2AGPGAT181, no gene assigned.
- Oxaloglutarate <=> CO2 + 2-Oxoadipate in the cytosol. non-enzymatic reaction, mitochondrial, no gene assigned.
- ATP + PPi <=> ADP + C03279 in the cytosol. ECOLI_546_PPK2r, no gene assigned.
- 2 H2O + 2 H+ + alltt => CO2 + urdglyc + 2 NH3 in the cytosol. ijo1366_ECOLI_391_ALLTAMH, no gene assigned.
- ATP + 4mhetz => ADP + H+ + 4mpetz in the cytosol. ijo1366_ECOLI_256_HETZK, no gene assigned.
- NADPH + O2 + H+ <=> NADP + H2O2 in the cytosol. NADPH:oxygen oxidoreductase, no gene assigned.
- H2O + 2(alpha-D-Mannosyl-6-phosphate)-D-glycerate => glyc-R + man6p in the cytosol. ijo1366_ECOLI_960_MANPGH, no gene assigned.
- Phosphate + gsn <=> gua + r1p in the cytosol. ijo1366_ECOLI_857_PUNP3, no gene assigned.
- ATP + r1p => ADP + H+ + r15bp in the cytosol. ijo1366_ECOLI_553_R1PK, no gene assigned.
- 2 5aop => 2 H2O + H+ + ppbng in the cytosol. ijo1366_ECOLI_3_PPBNGS, no gene assigned.
- H2O + 4 ppbng => Hydroxymethylbilane + 4 NH3 in the cytosol. ijo1366_ECOLI_934_HMBS, no gene assigned.
- Hydroxymethylbilane => H2O + UroporphyrinogenIII in the cytosol. ijo1366_ECOLI_1048_UPP3S, no gene assigned.
- 4 H+ + UroporphyrinogenIII => 4 CO2 + cpppg3 in the cytosol. ijo1366_ECOLI_39_UPPDC1, no gene assigned.
- Phosphate + oxur => cbp + oxam in the cytosol. ijo1366_ECOLI_1116_OXAMTC, no gene assigned.
- cbp + orn <=> Phosphate + H+ + citr-L in the cytosol. ijo1366_ECOLI_588_OCBT, no gene assigned.
- NADPH + H+ + 2dmmq8 => 2-Demethylmenaquinol 8 + NADP in the cytosol. ijo1366_ECOLI_140_NADPHQR4, no gene assigned.
- H2O + NAD + HYXN => NADH + H+ + xan in the cytosol. ijo1366_ECOLI_941_HXAND, no gene assigned.
- H2O + phom => Phosphate + L-Threonine in the cytosol. ijo1366_ECOLI_1002_THRS, no gene assigned.
- L-Threonine <=> D-Threonine in the cytosol. L-Threonine racemase, no gene assigned.
- L-Threonine => 2-Oxobutyrate + NH3 in the cytosol. ijo1366_ECOLI_1153_THRD_L, no gene assigned.
- (R)-3-hydroxy-cis-myristol-7-eoyl-[acyl-carrier protein] => H2O + Trans-3-cis-7-myristoleoyl-[acyl-carrier protein] in the cytosol. ijo1366_ECOLI_190_3HAD141, no gene assigned.
- NADPH + H+ + Trans-3-cis-7-myristoleoyl-[acyl-carrier protein] => NADP + Cis-tetradec-7-enoyl-[acyl-carrier protein] (n-C14:1) in the cytosol. ijo1366_ECOLI_910_EAR141y, no gene assigned.
- H2O + 5,6beta-Epoxy-5beta-cholestane <=> 5alpha-Cholestan-5alpha,6beta-diol in the cytosol. rxn11622, no gene assigned.
- NAD + 3htdcoa => NADH + H+ + 3otdcoa in the cytosol. ECOLI_215_HACD6i, no gene assigned.
- CoA + 3otdcoa => Acetyl-CoA + ddcacoa in the cytosol. ECOLI_240_KAT6, no gene assigned.
- H2O + GDP-mannose => 2 H+ + GMP + C03812 in the cytosol. ECOLI_805_GDPMNP, no gene assigned.
- ATP + NAD => NADP + ADP + H+ in the cytosol. ijo1366_ECOLI_541_NADK, no gene assigned.
- H2O + AMP => Phosphate + adn in the cytosol. ijo1366_ECOLI_402_NTD7, no gene assigned.
- ATP + Heptosyl-phospho-heptosyl-heptosyl-kdo2-lipidA => ADP + H+ + Phospho-heptosyl-phospho-heptosyl-heptosyl-kdo2-lipidA in the cytosol. ijo1366_ECOLI_533_HEPK2, no gene assigned.
- 3-Hydroxyanthranilate <=> CO2 + o-Aminophenol in the cytosol. rxn01931, no gene assigned.
- ATP + H+ + cbl1 <=> adocbl + Triphosphate in the cytosol. Cob(I)alamin adenosyltransferase, no gene assigned.
- H2O + Phosphatidylglycerophosphate (dihexadecanoyl, n-C16:0) => Phosphate + Phosphatidylglycerol (dihexadecanoyl, n-C16:0) in the cytosol. ijo1366_ECOLI_998_PGPP160, no gene assigned.
- H2O + Phosphatidylglycerophosphate (ditetradecanoyl, n-C14:0) => Phosphate + Phosphatidylglycerol (ditetradecanoyl, n-C14:0) in the cytosol. ijo1366_ECOLI_996_PGPP140, no gene assigned.
- H2O + NAD + betald => NADH + 2 H+ + glyb in the cytosol. ijo1366_ECOLI_575_BETALDHx, no gene assigned.
- H2O + Hexadecenoyl-CoA (n-C16:1CoA) => CoA + H+ + Hexadecenoate (n-C16:1) in the cytosol. ijo1366_ECOLI_935_FACOAE161, no gene assigned.
- 2-Acyl-sn-glycero-3-phosphoglycerol (n-C16:1) + ATP + Hexadecenoate (n-C16:1) => PPi + AMP + Phosphatidylglycerol (dihexadec-9-enoyl, n-C16:1) in the cytosol. ijo1366_ECOLI_114_2AGPGAT161, no gene assigned.
- H2O + HMG-CoA <=> CoA + Meglutol in the cytosol. (S)-3-Hydroxy-3-methylglutaryl-CoA hydrolase, no gene assigned.
- 3c2hmp <=> H2O + 2ippm in the cytosol. ijo1366_ECOLI_179_IPPMIa, no gene assigned.
- 1,2-Diacyl-sn-glycerol (dioctadecanoyl, n-C18:0) + ATP => ADP + H+ + 1,2-dioctadecanoyl-sn-glycerol 3-phosphate in the cytosol. ijo1366_ECOLI_52_DAGK180, no gene assigned.
- H2O + 1,2-dioctadecanoyl-sn-glycerol 3-phosphate => 1,2-Diacyl-sn-glycerol (dioctadecanoyl, n-C18:0) + Phosphate in the cytosol. ijo1366_ECOLI_990_PAPA180, no gene assigned.